One subsystem of 59310.49 (emmamglass/ProbioticsAndWomensHealth), a genome-scale metabolic model of Streptococcus macedonicus: 28 reactions and 57 genes.
The model file names no subsystems; reactions are grouped by the subsystem or pathway that their identifiers have in BiGG, VMH, KEGG or MetaCyc, so a group may be only a fragment of its pathway.
Identifiers like myl:C3E77_01360 are KEGG genes, often of other species, which seem to stand in for this genome's matching genes.

1. ATP:alpha-D-glucose 6-phosphotransferase, EC 2.7.1.1, 2.7.1.2
   ALPHA-D-GLUCOSE + ATP <=> 6-O-phosphonato-alpha-D-glucopyranose + ADP + H+  (cytosol)
   Genes: myl:C3E77_01360 or ljo:LJ_0195 or cbe:Cbei_4565 or pls:VT03_14020 or lch:Lcho_3330 or ssf:SSUA7_0851 or stb:SGPB_0467 or mass:CR152_13790

2. RXN-6182, EC 5.3.1.9
   6-O-phosphonato-alpha-D-glucopyranose <=> 6-O-phosphonato-beta-D-fructofuranose  (cytosol)
   Genes: stb:SGPB_1891 or eri:EEI45_01100

3. 6-phosphofructokinase, EC 2.7.1.11
   6-O-phosphonato-beta-D-fructofuranose + ATP <=> 1,6-di-O-phosphonato-beta-D-fructofuranose + ADP + H+  (cytosol)
   Genes: stb:SGPB_0854

4. 1,6-Diphosphofructose aldolase, EC 4.1.2.13
   1,6-di-O-phosphonato-beta-D-fructofuranose <=> Glycerone-phosphate + Glyceraldehyde3-phosphate  (cytosol)
   Genes: stb:SGPB_0248

5. Triosephosphate Isomerase, EC 5.3.1.1
   Glyceraldehyde3-phosphate <=> Glycerone-phosphate  (cytosol)
   Genes: stb:SGPB_1406

6. D-glyceraldehyde 3-phosphate:NADP+ oxidoreductase, EC 1.2.1.9
   Glyceraldehyde3-phosphate + H2O + NADP <=> NADPH + 2 H+ + 3-Phosphoglycerate  (cytosol)
   Genes: stb:SGPB_0624

7. 2-Phospho-D-glycerate 2,3-phosphomutase, EC 5.4.2.1, 5.4.2.11, 5.4.2.12
   3-Phosphoglycerate <=> 2-Phospho-D-glycerate  (cytosol)
   Genes: tci:A7K98_16505 or stb:SGPB_0513 or seqi:A6J79_07920 or ssah:HSISS4_00897

8. 14-3-2-protein, EC 4.2.1.11
   2-Phospho-D-glycerate <=> H2O + Phosphoenolpyruvate  (cytosol)
   Genes: stb:SGPB_1358

9. ATP:oxaloacetate carboxy-lyase (transphosphorylating), EC 4.1.1.49
   ATP + Oxaloacetate <=> ADP + CO2 + Phosphoenolpyruvate  (cytosol)
   Genes: stb:SGPB_0625

10. ATP:pyruvate 2-O-phosphotransferase, EC 2.7.1.40
   ADP + Phosphoenolpyruvate + H+ <=> ATP + Pyruvate  (cytosol)
   Genes: stb:SGPB_0855

11. (S)-Lactate:NAD+ oxidoreductase, EC 1.1.1.27
   L-Lactate + NAD <=> NADH + Pyruvate + H+  (cytosol)
   Genes: stb:SGPB_0988 or stb:SGPB_1272

12. pyruvate dehydrogenase E1 component alpha subunit, EC 1.2.4.1, 2.2.1.6, 4.1.1.1
   Pyruvate + TPP + H+ => 2-Hydroxyethyl-ThPP + CO2  (cytosol)
   Genes: stb:SGPB_0741 or stb:SGPB_0708 or sgt:SGGB_0853 or stb:SGPB_0257 or stb:SGPB_0258

13. 2-(alpha-Hydroxyethyl)thiamine diphosphate:lipoamide, EC 1.2.4.1
   Lipoamide + 2-Hydroxyethyl-ThPP <=> TPP + S-Acetyldihydrolipoamide  (cytosol)
   Genes: stb:SGPB_0741 or sgt:SGGB_0853

14. DIHYDLIPACETRANS-RXN, EC 2.3.1.12
   Dihydrolipoamide + Acetyl-CoA <=> S-Acetyldihydrolipoamide + CoA  (cytosol)
   Genes: stb:SGPB_0743

15. 3-PGK, EC 2.7.2.3
   ATP + 3-Phosphoglycerate <=> ADP + 1,3-Bisphospho-D-glycerate  (cytosol)
   Genes: stb:SGPB_1822 or dsd:GD606_04755

16. 3-phosphoglyceraldehyde dehydrogenase, EC 1.2.1.12, 1.2.1.59
   NAD + Phosphate + Glyceraldehyde3-phosphate <=> 1,3-Bisphospho-D-glycerate + NADH + H+  (cytosol)
   Genes: stb:SGPB_1823

17. Protein-N(pai)-phosphohistidine:sugar N(pai)-phosphotransferase, EC 2.7.1.69
   Protein N-pros-phosphohistidine + ALPHA-D-GLUCOSE <=> Protein histidine + 6-O-phosphonato-alpha-D-glucopyranose  (cytosol)
   Genes: stb:SGPB_0740 or absi:A9CBEGH2_20680

18. Protein-N(pai)-phosphohistidine:sugar N(pai)-phosphotransferase, EC 2.7.1.69
   Ursin + Protein N-pros-phosphohistidine <=> Arbutin-6P + Protein histidine  (cytosol)
   Genes: cbe:Cbei_0699 or absi:A9CBEGH2_20680 or cbei:LF65_00757

19. Arbutin 6-phosphate glucohydrolase, EC 3.2.1.86
   Arbutin-6P + H2O <=> Quinol + beta-D-Glucose 6-phosphate  (cytosol)
   Genes: stb:SGPB_1489 or stb:SGPB_1521 or stb:SGPB_0145 or stb:SGPB_1054 or stb:SGPB_1069 or sga:GALLO_1003 or stb:SGPB_1058 or absi:A9CBEGH2_20690 or stb:SGPB_1329 or stb:SGPB_0885

20. Glucokinase, EC 2.7.1.1, 2.7.1.2
   beta-D-Glucose + ATP <=> beta-D-Glucose 6-phosphate + ADP + H+  (cytosol)
   Genes: myl:C3E77_01360 or ljo:LJ_0195 or cbe:Cbei_4565 or pls:VT03_14020 or lch:Lcho_3330 or ssf:SSUA7_0851 or stb:SGPB_0467 or mass:CR152_13790

21. Salicin 6-phosphate glucohydrolase, EC 3.2.1.86
   Salicin-6P + H2O <=> Saligenin + beta-D-Glucose 6-phosphate  (cytosol)
   Genes: stb:SGPB_1489 or stb:SGPB_1521 or stb:SGPB_0145 or stb:SGPB_1054 or stb:SGPB_1069 or sga:GALLO_1003 or stb:SGPB_1058 or absi:A9CBEGH2_20690 or stb:SGPB_1329 or stb:SGPB_0885

22. Glucose-6-Phosphate Isomerase, EC 5.1.3.15, 5.3.1.9
   D-glucose-6-phosphate <=> beta-D-Glucose 6-phosphate  (cytosol)
   Genes: stb:SGPB_1891 or eri:EEI45_01100

23. Glucose-6-Phosphate Isomerase, EC 5.3.1.9
   beta-D-Glucose 6-phosphate <=> D-fructose-6-phosphate  (cytosol)
   Genes: stb:SGPB_1891 or eri:EEI45_01100

24. Protein-N(pai)-phosphohistidine:sugar N(pai)-phosphotransferase, EC 2.7.1.69
   Salicin + Protein N-pros-phosphohistidine <=> Salicin-6P + Protein histidine  (cytosol)
   Genes: cbe:Cbei_0699 or absi:A9CBEGH2_20680 or cbei:LF65_00757

25. ALCOHOL-DEHYDROG-RXN, EC 1.1.1.1, 1.1.1.71
   Ethanol + NAD <=> NADH + H+ + Acetaldehyde  (cytosol)
   Genes: stb:SGPB_0206 or lpb:SH83_00360 or bans:BAPAT_3413 or lpj:JDM1_0090

26. Phosphoglucomutase, EC 5.4.2.2, 5.4.2.5
   Glucose-1-phosphate <=> D-glucose-6-phosphate  (cytosol)
   Genes: salx:SALLE_v1c03860 or stb:SGPB_0982

27. Aldose 1-epimerase, EC 5.1.3.3
   D-Glucose <=> beta-D-Glucose  (cytosol)
   Genes: ssv:SSU98_0443 or stb:SGPB_0130 or synp:Syn7502_02178

28. Enzyme N6-(Dihydrolipoyl)Lysine:Nad+ Oxidoreductase; Dihydrolipoyl Dehydrogenase, EC 1.8.1.4
   Dihydrolipoamide-E + NAD <=> Enzyme N6-(lipoyl)lysine + NADH + H+  (cytosol)
   Genes: pah:Poras_1362 or stb:SGPB_0744

Subsystem: Glycolysis / Gluconeogenesis